Nicotinate and nicotinamide metabolism in Enterococcus hirae
Subsystem of 1354.41 (emmamglass/PATHGENN), a genome-scale metabolic model of Enterococcus hirae. It holds 18 reactions and 19 genes.
The model file names no subsystems; reactions are grouped by the subsystem or pathway that their identifiers have in BiGG, VMH, KEGG or MetaCyc, so a group may be only a fragment of its pathway.
Gene identifiers with a prefix, such as scya:EJ357_22515, appear to be sequence matches in KEGG and can belong to other species.

- Maleate + NH3 <=> Maleamate + H2O in the cytosol. Maleamate Amidohydrolase (EC 3.5.1.107), encoded by scya:EJ357_22515.
- ATP + NAD <=> NADP + ADP + H+ in the cytosol. Rxnbwi-19.X (EC 2.7.1.23), encoded by ehr:EHR_02925.
- H2O + NAD => Nicotinamide ribonucleotide + AMP + 2 H+ in the cytosol. NAD diphosphatase (EC 3.6.1.22, 3.6.1.9), encoded by drc:G0Q07_12240.
- H2O + Nicotinamide ribonucleotide <=> NH3 + Nicotinate ribonucleotide in the cytosol. Nicotinamide-D-ribonucleotide amidohydrolase (EC 3.5.1.42), encoded by ehr:EHR_05550.
- Nicotinate ribonucleotide + PPi <=> Niacin + PRPP in the cytosol. Nicotinate Phosphoribosyltransferase (EC 2.4.2.11), encoded by ehr:EHR_02205 or aaxa:NCTC10138_01451.
- Nicotinamide + H2O <=> NH3 + Niacin in the cytosol. Nicotinamidase (EC 3.5.1.19, 3.5.1.4), encoded by crn:CAR_c20500 or tep:TepRe1_1603.
- Nicotinate D-ribonucleoside + Phosphate <=> H+ + Niacin + Ribose 1-phosphate in the cytosol. Nicotinate D-ribonucleoside:orthophosphate ribosyltransferase (EC 2.4.2.1), encoded by ehr:EHR_04665 or ehr:EHR_04660.
- N-Ribosylnicotinamide + Phosphate <=> H+ + Nicotinamide + Ribose 1-phosphate in the cytosol. N-Ribosylnicotinamide:orthophosphate ribosyltransferase (EC 2.4.2.1), encoded by ehr:EHR_04665 or ehr:EHR_04660.
- H2O + Deamido-NAD <=> AMP + 2 H+ + Nicotinate ribonucleotide in the cytosol. Deamino-NAD+ nucleotidohydrolase (EC 3.6.1.22, 3.6.1.9), encoded by drc:G0Q07_12240.
- ATP + Nicotinate ribonucleotide => PPi + Deamido-NAD in the cytosol. Atp:Nicotinamide-Nucleotide Adenylyltransferase, Nucleus (EC 2.7.7.1, 2.7.7.18), encoded by smf:Smon_0517 or mul:MUL_3692 or cpro:CPRO_05830 or ehr:EHR_14125 or taz:TREAZ_3497.
- Deamido-NAD + ATP + NH3 => NAD + PPi + AMP + 2 H+ in the cytosol. Nad(+) Synthetase (EC 6.3.1.5, 6.3.5.1), encoded by ehr:EHR_02200.
- H2O + Nicotinate ribonucleotide => Phosphate + Nicotinate D-ribonucleoside in the cytosol. Nicotinate D-ribonucleotide phosphohydrolase (EC 3.1.3.5), encoded by pbd:PBOR_07540 or pof:GS400_16015.
- CO2 + PPi + Nicotinate ribonucleotide => Quinolinate + H+ + PRPP in the cytosol. Nicotinate-Nucleotide:Pyrophosphate Phosphoribosyltransferase (Carboxylating) (EC 2.4.2.19), no gene assigned.
- 2 H2O + Phosphate + H+ + Quinolinate => Glycerone-phosphate + Iminoaspartate in the cytosol. Glycerone Phosphate:Iminosuccinate Alkyltransferase (Cyclizing) (EC 2.5.1.72), no gene assigned.
- ATP + Nicotinamide ribonucleotide <=> NAD + PPi in the cytosol. Atp:Nicotinamide-Nucleotide Adenylyltransferase, Nucleus (EC 2.7.7.1, 2.7.7.18), encoded by smf:Smon_0517 or mul:MUL_3692 or cpro:CPRO_05830 or ehr:EHR_14125 or taz:TREAZ_3497.
- ATP + N-Ribosylnicotinamide <=> ADP + H+ + Nicotinamide ribonucleotide in the cytosol. ATP:N-ribosylnicotinamide 5'-phosphotransferase (EC 2.7.1.22), encoded by smf:Smon_0517.
- H2O + Nicotinamide ribonucleotide <=> Phosphate + N-Ribosylnicotinamide in the cytosol. Nicotinamide ribonucleotide phosphohydrolase (EC 3.1.3.5), encoded by pbd:PBOR_07540 or pof:GS400_16015.
- H2O + N-Ribosylnicotinamide => beta-D-Ribofuranose + H+ + Nicotinamide in the cytosol. N-ribosylnicotinamide ribohydrolase (EC 3.2.2.-, 3.2.2.1), encoded by ehr:EHR_08435.

Genes: scya:EJ357_22515, ehr:EHR_02925, ehr:EHR_02205, aaxa:NCTC10138_01451, ehr:EHR_02200, drc:G0Q07_12240, crn:CAR_c20500, tep:TepRe1_1603, ehr:EHR_04665, ehr:EHR_04660, ehr:EHR_05550, smf:Smon_0517, mul:MUL_3692, cpro:CPRO_05830, ehr:EHR_14125, taz:TREAZ_3497, ehr:EHR_08435, pbd:PBOR_07540, pof:GS400_16015